Reactions with no subsystem in Klebsiella pneumoniae subsp. pneumoniae MGH 78578
Subsystem of Klebsiella (TobyL98/RP2_gutFBA), a genome-scale metabolic model of Klebsiella pneumoniae subsp. pneumoniae MGH 78578. It holds 1 reaction.

1. biomass525
   34.7965 Water + 0.0078094 Nicotinamide adenine dinucleotide + 0.0078094 Nicotinamide adenine dinucleotide phosphate + 0.0078094 acyl carrier protein + 0.0078094 Coenzyme A + 0.25601 L-glutamate(1-) + 0.0078094 S-Adenosyl-L-methionine + 0.5958 Glycine + 40.1701 ATP + 0.0078094 Flavin adenine dinucleotide oxidized + 0.2091 GTP + 0.25601 L-glutamine + 0.011747 dTTP + 0.12988 CTP + 0.011747 dATP + 0.011747 dCTP + 0.011747 dGTP + 0.23468 L-aspartate(1-) + 0.50006 L-alanine + 0.092623 L-histidine + 0.43866 L-leucine + 0.24665 L-threonine + 0.08898 L-cysteine + 0.28827 L-argininium(1+) + 0.18056 L-phenylalanine + 0.23468 L-asparagine + 0.14934 L-methionine + 0.33355 L-lysinium(1+) + 0.0078094 calcium(2+) + 0.0078094 sulfate + 0.0078094 Co2+ + 0.14027 UTP + 0.2097 L-serine + 0.0078094 Cu2+ + 0.0078094 Fe2+ + 0.0078094 Fe3+ + 0.21543 L-proline + 0.13425 L-tyrosine + 0.0078094 potassium + 0.28255 L-isoleucine + 0.0078094 magnesium + 0.0078094 Mn2+ + 0.0078094 Pyridoxal 5'-phosphate + 0.092476 Undecaprenyl diphosphate + 0.092476 Peptidoglycan polymer (n subunits) + 0.0078094 Riboflavin + 0.055157 L-tryptophan + 0.4116 L-valine + 0.0078094 Zinc + DNA replication + Protein biosynthesis + 0.0078094 Chloride + RNA transcription → 40 proton + 39.9922 hydrogenphosphate + 0.6024 Diphosphate + 40 ADP + 0.0078094 apoprotein + Produced biomass + 0.092476 Peptidoglycan polymer (n-1 subunits)  (cytosol)